Model Exported from COBRA Toolbox (emilpaulitz/PCM): Lysine biosynthesis
Organism: an organism or community that the file does not name
21 reactions and 7 genes.

1. ATP:L-aspartate 4-phosphotransferase, EC 2.7.2.4
   Adenosine 5-triphosphate + Aspartate + 42.631 prot_G00850 -> Adenosine 5-diphosphate + Aspartyl-4-phosphate  (chloroplast)
   Genes: ATTsu_0_3G11090

2. L-Aspartate-4-semialdehyde:NADP+ oxidoreductase (phosphorylating) (reversible), EC 1.2.1.11
   Nicotinamide adenine dinucleotide phosphate - reduced + H+, proton + Aspartyl-4-phosphate + 0.447799 prot_standard -> Nicotinamide adenine dinucleotide phosphate + Orthophosphate + Aspartate 4-semialdehyde  (chloroplast)

3. L-Homoserine:NAD+ oxidoreductase (reversible), EC 1.1.1.3
   Nicotinamide adenine dinucleotide - reduced + H+, proton + Aspartate 4-semialdehyde + 0.157385 prot_G00966 -> Homoserine + Nicotinamide adenine dinucleotide  (chloroplast)
   Genes: ATTsu_0_4G27140

4. L-Homoserine:NAD+ oxidoreductase, EC 1.1.1.3
   Homoserine + Nicotinamide adenine dinucleotide + 0.157385 prot_G00966 -> Nicotinamide adenine dinucleotide - reduced + H+, proton + Aspartate 4-semialdehyde  (chloroplast)
   Genes: ATTsu_0_4G27140

5. L-homoserine:NADP+ oxidoreductase (reversible), EC 1.1.1.3
   Nicotinamide adenine dinucleotide phosphate - reduced + H+, proton + Aspartate 4-semialdehyde + 0.157385 prot_G00966 -> Nicotinamide adenine dinucleotide phosphate + Homoserine  (chloroplast)
   Genes: ATTsu_0_4G27140

6. L-homoserine:NADP+ oxidoreductase, EC 1.1.1.3
   Nicotinamide adenine dinucleotide phosphate + Homoserine + 0.157385 prot_G00966 -> Nicotinamide adenine dinucleotide phosphate - reduced + H+, proton + Aspartate 4-semialdehyde  (chloroplast)
   Genes: ATTsu_0_4G27140

7. 2,3,4,5-tetrahydrodipicolinate:NAD+ 4-oxidoreductase (reversible), EC 1.17.1.8
   Nicotinamide adenine dinucleotide - reduced + H+, proton + (2S,4S)-4-Hydroxy-2,3,4,5-tetrahydrodipicolinate + 0.407341 prot_G00495 -> H2O, water + 2,3,4,5-Tetrahydrodipicolinate + Nicotinamide adenine dinucleotide  (chloroplast)
   Genes: ATTsu_0_2G43210

8. 2,3,4,5-tetrahydrodipicolinate:NAD+ 4-oxidoreductase, EC 1.17.1.8
   H2O, water + 2,3,4,5-Tetrahydrodipicolinate + Nicotinamide adenine dinucleotide + 0.407341 prot_G00495 -> Nicotinamide adenine dinucleotide - reduced + H+, proton + (2S,4S)-4-Hydroxy-2,3,4,5-tetrahydrodipicolinate  (chloroplast)
   Genes: ATTsu_0_2G43210

9. 2,3,4,5-tetrahydrodipicolinate:NAD+ 4-oxidoreductase (reversible), EC 1.17.1.8
   Nicotinamide adenine dinucleotide - reduced + H+, proton + (2S,4S)-4-Hydroxy-2,3,4,5-tetrahydrodipicolinate + 0.417434 prot_G00813 -> H2O, water + 2,3,4,5-Tetrahydrodipicolinate + Nicotinamide adenine dinucleotide  (chloroplast)
   Genes: ATTsu_0_3G55170

10. 2,3,4,5-tetrahydrodipicolinate:NAD+ 4-oxidoreductase, EC 1.17.1.8
   H2O, water + 2,3,4,5-Tetrahydrodipicolinate + Nicotinamide adenine dinucleotide + 0.417434 prot_G00813 -> Nicotinamide adenine dinucleotide - reduced + H+, proton + (2S,4S)-4-Hydroxy-2,3,4,5-tetrahydrodipicolinate  (chloroplast)
   Genes: ATTsu_0_3G55170

11. 2,3,4,5-tetrahydrodipicolinate:NADP+ 4-oxidoreductase (reversible), EC 1.17.1.8
   Nicotinamide adenine dinucleotide phosphate - reduced + H+, proton + (2S,4S)-4-Hydroxy-2,3,4,5-tetrahydrodipicolinate + 0.407341 prot_G00495 -> H2O, water + Nicotinamide adenine dinucleotide phosphate + 2,3,4,5-Tetrahydrodipicolinate  (chloroplast)
   Genes: ATTsu_0_2G43210

12. 2,3,4,5-tetrahydrodipicolinate:NADP+ 4-oxidoreductase, EC 1.17.1.8
   H2O, water + Nicotinamide adenine dinucleotide phosphate + 2,3,4,5-Tetrahydrodipicolinate + 0.407341 prot_G00495 -> Nicotinamide adenine dinucleotide phosphate - reduced + H+, proton + (2S,4S)-4-Hydroxy-2,3,4,5-tetrahydrodipicolinate  (chloroplast)
   Genes: ATTsu_0_2G43210

13. 2,3,4,5-tetrahydrodipicolinate:NADP+ 4-oxidoreductase (reversible), EC 1.17.1.8
   Nicotinamide adenine dinucleotide phosphate - reduced + H+, proton + (2S,4S)-4-Hydroxy-2,3,4,5-tetrahydrodipicolinate + 0.417434 prot_G00813 -> H2O, water + Nicotinamide adenine dinucleotide phosphate + 2,3,4,5-Tetrahydrodipicolinate  (chloroplast)
   Genes: ATTsu_0_3G55170

14. 2,3,4,5-tetrahydrodipicolinate:NADP+ 4-oxidoreductase, EC 1.17.1.8
   H2O, water + Nicotinamide adenine dinucleotide phosphate + 2,3,4,5-Tetrahydrodipicolinate + 0.417434 prot_G00813 -> Nicotinamide adenine dinucleotide phosphate - reduced + H+, proton + (2S,4S)-4-Hydroxy-2,3,4,5-tetrahydrodipicolinate  (chloroplast)
   Genes: ATTsu_0_3G55170

15. LL-2,6-diaminoheptanedioate:2-oxoglutarate aminotransferase (reversible), EC 2.6.1.83
   H2O, water + Glutamate + H+, proton + 2,3,4,5-Tetrahydrodipicolinate + 0.614898 prot_G00989 -> alpha-Ketoglutarate, 2-Oxoglutarate + Diaminopimelate  (chloroplast)
   Genes: ATTsu_0_4G40970

16. LL-2,6-diaminoheptanedioate:2-oxoglutarate aminotransferase, EC 2.6.1.83
   alpha-Ketoglutarate, 2-Oxoglutarate + Diaminopimelate + 0.614898 prot_G00989 -> H2O, water + Glutamate + H+, proton + 2,3,4,5-Tetrahydrodipicolinate  (chloroplast)
   Genes: ATTsu_0_4G40970

17. LL-2,6-Diaminoheptanedioate 2-epimerase, EC 5.1.1.7
   Diaminopimelate + 0.070395 prot_G00887 -> meso-Diaminopimelate  (chloroplast)
   Genes: ATTsu_0_3G49280

18. LL-2,6-Diaminoheptanedioate 2-epimerase (reversible), EC 5.1.1.7
   meso-Diaminopimelate + 0.070395 prot_G00887 -> Diaminopimelate  (chloroplast)
   Genes: ATTsu_0_3G49280

19. L-Aspartate-4-semialdehyde:NADP+ oxidoreductase (phosphorylating), EC 1.2.1.11
   Nicotinamide adenine dinucleotide phosphate + Orthophosphate + Aspartate 4-semialdehyde + 0.447799 prot_standard -> Nicotinamide adenine dinucleotide phosphate - reduced + H+, proton + Aspartyl-4-phosphate  (chloroplast)

20. ATP:L-aspartate 4-phosphotransferase, EC 2.7.2.4
   Adenosine 5-triphosphate + Aspartate + 69.8615 prot_G00966 -> Adenosine 5-diphosphate + Aspartyl-4-phosphate  (chloroplast)
   Genes: ATTsu_0_4G27140

21. ATP:L-aspartate 4-phosphotransferase, EC 2.7.2.4
   Adenosine 5-triphosphate + Aspartate + 43.3834 prot_G01564 -> Adenosine 5-diphosphate + Aspartyl-4-phosphate  (chloroplast)
   Genes: ATTsu_0_5G21140